One subsystem of KBase model GCF_000021285.1, a genome-scale metabolic model of Thermosipho africanus TCF52B: 3 reactions and 3 genes.
The model file names no subsystems; reactions are grouped by the subsystem or pathway that their identifiers have in BiGG, VMH, KEGG or MetaCyc, so a group may be only a fragment of its pathway.

1. UDP-N-acetylmuramate:L-alanine ligase (ADP-forming), EC 6.3.2.8
   ATP + L-Alanine + UDP-MurNAc → ADP + Phosphate + H+ + UDP-N-acetylmuramoyl-L-alanine  (cytosol)
   Genes: THA_RS05780

2. UDP-N-acetylmuramoyl-L-alanine:D-glutamate ligase(ADP-forming), EC 6.3.2.9
   ATP + D-Glutamate + UDP-N-acetylmuramoyl-L-alanine → ADP + Phosphate + H+ + UDP-N-acetylmuramoyl-L-alanyl-D-glutamate  (cytosol)
   Genes: THA_RS02360

3. glutamate racemase, EC 5.1.1.3
   L-Glutamate ⇌ D-Glutamate  (cytosol)
   Genes: THA_RS07650

Subsystem: D-Glutamine and D-glutamate metabolism